Pathway: Homologous recombination - Endosymbiont of Acanthamoeba sp. UWC8
KEGG pathway eaa03440
Organism: Endosymbiont of Acanthamoeba sp. UWC8 (Prokaryotes > Bacteria > Alphaproteobacteria > unclassified Holosporaceae)
Genes are placed on KEGG's reference pathway by orthology. The organism may not use every step.
Class: Genetic Information Processing > Replication and repair

## Genes
- I862_01805: single-stranded-DNA-specific exonuclease RecJ [K07462; EC 3.1.-.-]
- I862_04500: single-strand DNA-binding protein [K03111]
- I862_00175: DNA replication and repair protein RecF [K03629]
- recO (I862_02890): DNA repair protein RecO [K03584]
- I862_02445: recombination protein RecR [K06187]
- recA (I862_05050): recombinase A [K03553]
- ruvA (I862_03180): Holliday junction DNA helicase RuvA [K03550]
- ruvB (I862_03740): Holliday junction DNA helicase RuvB [K03551; EC 5.6.2.4]
- ruvC (I862_06765): Holliday junction resolvase [K01159; EC 3.1.21.10]
- I862_05565: ATP-dependent DNA helicase RecG [K03655; EC 5.6.2.4]
- I862_05160: DNA polymerase III subunit alpha [K02337; EC 2.7.7.7]
- I862_00170: DNA polymerase III subunit beta [K02338; EC 2.7.7.7]
- I862_06150: DNA polymerase III subunits gamma and tau [K02343; EC 2.7.7.7]
- I862_06505: DNA polymerase III subunit delta [K02340; EC 2.7.7.7]
- I862_04055: DNA polymerase III subunit delta' [K02341; EC 2.7.7.7]
- I862_05625: DNA polymerase III, epsilon subunit [K02342; EC 2.7.7.7]
- I862_05135: DNA polymerase III chi subunit HolC [K02339; EC 2.7.7.7]
- I862_07050: primosome assembly protein PriA [K04066; EC 5.6.2.4]
